G177_carveme (liaochen1988/Deep_learning_metabolomics_Sergei): Tyrosine, Tryptophan, and Phenylalanine Metabolism
Organism: an organism or community that the file does not name
13 reactions and 6 genes.
The model file names no subsystems; reactions are grouped by the subsystem or pathway that their identifiers have in BiGG, VMH, KEGG or MetaCyc, so a group may be only a fragment of its pathway.

- D-Erythrose 4-phosphate + H2O + Phosphoenolpyruvate -> 2-Dehydro-3-deoxy-D-arabino-heptonate 7-phosphate + Phosphate in the cytosol. 3-deoxy-D-arabino-heptulosonate 7-phosphate synthetase (EC 2.5.1.54), encoded by PFFPKHCH_01186.
- 3-Dehydroquinate -> 3-Dehydroshikimate + H2O in the cytosol. 3-dehydroquinate dehydratase, irreversible (EC 4.2.1.10), encoded by PFFPKHCH_00119.
- 3-Dehydroshikimate + H+ + NADPH <-> NADP+ + Shikimate in the cytosol. Shikimate dehydrogenase (EC 1.1.1.25, 1.1.1.282), no gene assigned.
- Anthranilate + 5-Phospho-alpha-D-ribose 1-diphosphate -> Diphosphate + N-(5-Phospho-D-ribosyl)anthranilate in the cytosol. Anthranilate phosphoribosyltransferase (EC 2.4.2.18), no gene assigned.
- N-(5-Phospho-D-ribosyl)anthranilate -> 1-(2-Carboxyphenylamino)-1-deoxy-D-ribulose 5-phosphate in the cytosol. Phosphoribosylanthranilate isomerase (irreversible) (EC 5.3.1.24), no gene assigned.
- 1-(2-Carboxyphenylamino)-1-deoxy-D-ribulose 5-phosphate + H+ -> C'-(3-Indolyl)-glycerol 3-phosphate + CO2 + H2O in the cytosol. Indole-3-glycerol-phosphate synthase (EC 4.1.1.48), no gene assigned.
- C'-(3-Indolyl)-glycerol 3-phosphate + L-Serine -> Glyceraldehyde 3-phosphate + H2O + L-Tryptophan in the cytosol. Tryptophan synthase (indoleglycerol phosphate) (EC 4.2.1.20), no gene assigned.
- H2O + L-Tryptophan <-> Indole + Ammonium + Pyruvate in the cytosol. Tryptophanase (L-tryptophan) (EC 4.1.99.1), no gene assigned.
- Indole + L-Serine -> H2O + L-Tryptophan in the cytosol. Tryptophan synthase (indole) (EC 4.2.1.122, 4.2.1.20), encoded by PFFPKHCH_01471.
- Phosphoenolpyruvate + Shikimate 5-phosphate <-> 5-O-(1-Carboxyvinyl)-3-phosphoshikimate + Phosphate in the cytosol. 3-phosphoshikimate 1-carboxyvinyltransferase (EC 2.5.1.19), no gene assigned.
- 2-Oxoglutarate + L-Phenylalanine <-> L-Glutamate + Phenylpyruvate in the cytosol. Phenylalanine transaminase (EC 2.6.1.1, 2.6.1.5, 2.6.1.57, 2.6.1.9), encoded by PFFPKHCH_00230 or PFFPKHCH_00238 or PFFPKHCH_00723.
- 2-Oxoglutarate + L-Tyrosine <-> 3-(4-Hydroxyphenyl)pyruvate + L-Glutamate in the cytosol. Tyrosine transaminase (EC 2.6.1.1, 2.6.1.5, 2.6.1.57, 2.6.1.9), encoded by PFFPKHCH_00230 or PFFPKHCH_00723.
- 3-(4-Hydroxyphenyl)pyruvate + L-Glutamate -> 2-Oxoglutarate + L-Tyrosine in the cytosol. Tyrosine transaminase  irreversible (EC 2.6.1.1, 2.6.1.5, 2.6.1.57, 2.6.1.9), encoded by PFFPKHCH_00238.

Genes: PFFPKHCH_01186, PFFPKHCH_00119, PFFPKHCH_00230, PFFPKHCH_00238, PFFPKHCH_00723, PFFPKHCH_01471